# 2-Oxocarboxylic acid metabolism - Shewanella sp. Arc9-LZ
KEGG pathway shea01210
Organism: Shewanella sp. Arc9-LZ (Prokaryotes > Bacteria > other Gammaproteobacteria > Shewanella)
The steps and any description are KEGG's general ones. This genome's genes are matched to them by orthology.
Class: Pathway map

2-Oxocarboxylic acids, also called 2-oxo acids and alpha-keto acids, are the most elementary set of metabolites that includes pyruvate (2-oxopropanoate), 2-oxobutanoate, oxaloacetate (2-oxosuccinate) and 2-oxoglutarate. This diagram illustrates the architecture of chain extension and modification reaction modules for 2-oxocarboxylic acids. The chain extension module RM001 is a tricarboxylic pathway where acetyl-CoA derived carbon is used to extend the chain length by one. The chain modification modules RM002 (including RM032) and RM033, together with a reductive amination step (RC00006 or RC00036), generate basic and branched-chain amino acids, respectively. The modification module RM030 is used in the biosynthesis of glucosinolates, a class of plant secondary metabolites, for conversion to oxime followed by addition of thio-glucose moiety. Furthermore, the chain extension from 2-oxoadipate to 2-oxosuberate is followed by coenzyme B biosynthesis in methonogenic archaea.

Valine/isoleucine biosynthesis, pyruvate => valine / 2-oxobutanoate => isoleucine (module M00019, complete in this genome):
1) Pyruvate => (S)-2-Acetolactate. (S)-2-Acetolactate + CO2 <=> 2 Pyruvate (R00226, EC 2.2.1.6). Catalysed by acetolactate synthase I/II/III large subunit: GUY17_02210, GUY17_08485; acetolactate synthase I/III small subunit: ilvN (GUY17_08480); acetolactate synthase II small subunit: ilvM (GUY17_02215).
2) (S)-2-Acetolactate <=> 3-Hydroxy-3-methyl-2-oxobutanoic acid (R05071, EC 1.1.1.86). Catalysed by ketol-acid reductoisomerase: ilvC (GUY17_02200).
3) 3-Hydroxy-3-methyl-2-oxobutanoic acid => (R)-2,3-Dihydroxy-3-methylbutanoate. (R)-2,3-Dihydroxy-3-methylbutanoate + NADP+ <=> 3-Hydroxy-3-methyl-2-oxobutanoic acid + NADPH + H+ (R04440, EC 1.1.1.86). Catalysed by ketol-acid reductoisomerase: ilvC.
Alternative to steps 2-3: (S)-2-Acetolactate => (R)-2,3-Dihydroxy-3-methylbutanoate. (R)-2,3-Dihydroxy-3-methylbutanoate + NADP+ <=> (S)-2-Acetolactate + NADPH + H+ (R04439, EC 1.1.1.86). Catalysed by ketol-acid reductoisomerase: ilvC.
4) (R)-2,3-Dihydroxy-3-methylbutanoate => 3-Methyl-2-oxobutanoic acid. (R)-2,3-Dihydroxy-3-methylbutanoate <=> 3-Methyl-2-oxobutanoic acid + H2O (R04441, EC 4.2.1.9). Catalysed by dihydroxy-acid dehydratase: ilvD (GUY17_02220).
5) 3-Methyl-2-oxobutanoic acid <=> L-Valine. L-Valine + 2-Oxoglutarate <=> 3-Methyl-2-oxobutanoic acid + L-Glutamate (R01214, EC 2.6.1.42). Catalysed by branched-chain amino acid aminotransferase: GUY17_02165.
6) New starting compound: 2-Oxobutanoate => (S)-2-Aceto-2-hydroxybutanoate. Pyruvate + 2-Oxobutanoate <=> (S)-2-Aceto-2-hydroxybutanoate + CO2 (R08648, EC 2.2.1.6). Catalysed by acetolactate synthase I/II/III large subunit: GUY17_02210, GUY17_08485; acetolactate synthase I/III small subunit: ilvN; acetolactate synthase II small subunit: ilvM.
7) (S)-2-Aceto-2-hydroxybutanoate <=> (R)-3-Hydroxy-3-methyl-2-oxopentanoate (R05069, EC 1.1.1.86). Catalysed by ketol-acid reductoisomerase: ilvC.
8) (R)-3-Hydroxy-3-methyl-2-oxopentanoate => (R)-2,3-Dihydroxy-3-methylpentanoate. (R)-2,3-Dihydroxy-3-methylpentanoate + NADP+ <=> (R)-3-Hydroxy-3-methyl-2-oxopentanoate + NADPH + H+ (R05068, EC 1.1.1.86). Catalysed by ketol-acid reductoisomerase: ilvC.
9) (R)-2,3-Dihydroxy-3-methylpentanoate => (S)-3-Methyl-2-oxopentanoic acid. (R)-2,3-Dihydroxy-3-methylpentanoate <=> (S)-3-Methyl-2-oxopentanoic acid + H2O (R05070, EC 4.2.1.9). Catalysed by dihydroxy-acid dehydratase: ilvD.
10) (S)-3-Methyl-2-oxopentanoic acid <=> L-Isoleucine. L-Isoleucine + 2-Oxoglutarate <=> (S)-3-Methyl-2-oxopentanoic acid + L-Glutamate (R02199, EC 2.6.1.42). Catalysed by branched-chain amino acid aminotransferase: GUY17_02165.

Citrate cycle, first carbon oxidation, oxaloacetate => 2-oxoglutarate (module M00010, complete in this genome):
1) Oxaloacetate + Acetyl-CoA => Citrate. Citrate + CoA <=> Acetyl-CoA + H2O + Oxaloacetate (R00351, EC 2.3.3.1, 2.3.3.5). Catalysed by citrate synthase: GUY17_12455; 2-methylcitrate synthase: prpC (GUY17_09755).
2) Citrate => Isocitrate. Citrate <=> cis-Aconitate + H2O (R01325, EC 4.2.1.3). Catalysed by aconitate hydratase 2 / 2-methylisocitrate dehydratase: acnB (GUY17_19540); aconitate hydratase A / 2-methylisocitrate dehydratase: acnA (GUY17_01225). Then: Isocitrate <=> cis-Aconitate + H2O (R01900, EC 4.2.1.3). Catalysed by aconitate hydratase 2 / 2-methylisocitrate dehydratase: acnB; aconitate hydratase A / 2-methylisocitrate dehydratase: acnA. Alternatively: Citrate <=> Isocitrate (R01324, EC 4.2.1.3). Catalysed by aconitate hydratase 2 / 2-methylisocitrate dehydratase: acnB; aconitate hydratase A / 2-methylisocitrate dehydratase: acnA.
3) Isocitrate => 2-Oxoglutarate. Isocitrate + NADP+ <=> Oxalosuccinate + NADPH + H+ (R01899, EC 1.1.1.42). Catalysed by isocitrate dehydrogenase: GUY17_12065. Then: Oxalosuccinate <=> 2-Oxoglutarate + CO2 (R00268, EC 1.1.1.42). Catalysed by isocitrate dehydrogenase: GUY17_12065. Alternatively: Isocitrate + NADP+ <=> 2-Oxoglutarate + CO2 + NADPH + H+ (R00267, EC 1.1.1.42). Catalysed by isocitrate dehydrogenase: GUY17_12065. Alternatively: Isocitrate + NAD+ <=> 2-Oxoglutarate + CO2 + NADH + H+ (R00709, EC 1.1.1.41). Catalysed by isocitrate dehydrogenase (NAD+): GUY17_14850.

Ornithine biosynthesis, glutamate => ornithine (module M00028, complete in this genome):
1) L-Glutamate => N-Acetyl-L-glutamate. Acetyl-CoA + L-Glutamate <=> CoA + N-Acetyl-L-glutamate (R00259, EC 2.3.1.1). Catalysed by amino-acid N-acetyltransferase: GUY17_19845.
2) N-Acetyl-L-glutamate => N-Acetyl-L-glutamate 5-phosphate. ATP + N-Acetyl-L-glutamate <=> ADP + N-Acetyl-L-glutamate 5-phosphate (R02649, EC 2.7.2.8). Catalysed by acetylglutamate kinase: argB (GUY17_01035).
3) N-Acetyl-L-glutamate 5-phosphate => N-Acetyl-L-glutamate 5-semialdehyde. N-Acetyl-L-glutamate 5-semialdehyde + Orthophosphate + NADP+ <=> N-Acetyl-L-glutamate 5-phosphate + NADPH + H+ (R03443, EC 1.2.1.38). Catalysed by N-acetyl-gamma-glutamyl-phosphate reductase: argC (GUY17_01030).
4) N-Acetyl-L-glutamate 5-semialdehyde => N-Acetylornithine. N-Acetylornithine + 2-Oxoglutarate <=> N-Acetyl-L-glutamate 5-semialdehyde + L-Glutamate (R02283, EC 2.6.1.11). Catalysed by acetylornithine/N-succinyldiaminopimelate aminotransferase: GUY17_17575.
5) N-Acetylornithine => L-Ornithine. N-Acetylornithine + H2O <=> Acetate + L-Ornithine (R00669, EC 3.5.1.16). Catalysed by acetylornithine deacetylase: argE (GUY17_01025).

Leucine biosynthesis, 2-oxoisovalerate => 2-oxoisocaproate (module M00432, complete in this genome):
1) 3-Methyl-2-oxobutanoic acid + Acetyl-CoA => alpha-Isopropylmalate. alpha-Isopropylmalate + CoA <=> Acetyl-CoA + 3-Methyl-2-oxobutanoic acid + H2O (R01213, EC 2.3.3.13). Catalysed by 2-isopropylmalate synthase: leuA (GUY17_19820).
2) alpha-Isopropylmalate => (2R,3S)-3-Isopropylmalate. alpha-Isopropylmalate <=> 2-Isopropylmaleate + H2O (R03968, EC 4.2.1.33). Catalysed by 3-isopropylmalate/(R)-2-methylmalate dehydratase large subunit: leuC (GUY17_19810); 3-isopropylmalate/(R)-2-methylmalate dehydratase small subunit: leuD (GUY17_19805). Then: (2R,3S)-3-Isopropylmalate <=> 2-Isopropylmaleate + H2O (R04001, EC 4.2.1.33). Catalysed by 3-isopropylmalate/(R)-2-methylmalate dehydratase large subunit: leuC; 3-isopropylmalate/(R)-2-methylmalate dehydratase small subunit: leuD.
3) (2R,3S)-3-Isopropylmalate => 4-Methyl-2-oxopentanoate. (2R,3S)-3-Isopropylmalate + NAD+ <=> (2S)-2-Isopropyl-3-oxosuccinate + NADH + H+ (R04426, EC 1.1.1.85). Catalysed by 3-isopropylmalate dehydrogenase: leuB (GUY17_19815). Then: 4-Methyl-2-oxopentanoate + CO2 <=> (2S)-2-Isopropyl-3-oxosuccinate (R01652). Non-enzymatic.

Isoleucine biosynthesis, pyruvate => 2-oxobutanoate (module M00535, partly present):
1) Pyruvate => (R)-2-Methylmalate. Reaction R07399. No gene is listed for this step.
2) (R)-2-Methylmalate => 2-Methylmaleate. (R)-2-Methylmalate <=> 2-Methylmaleate + H2O (R03896, EC 4.2.1.35). Catalysed by 3-isopropylmalate/(R)-2-methylmalate dehydratase large subunit: leuC; 3-isopropylmalate/(R)-2-methylmalate dehydratase small subunit: leuD.
3) 2-Methylmaleate => D-erythro-3-Methylmalate. 2-Methylmaleate + H2O <=> D-erythro-3-Methylmalate (R03898, EC 4.2.1.35). Catalysed by 3-isopropylmalate/(R)-2-methylmalate dehydratase large subunit: leuC; 3-isopropylmalate/(R)-2-methylmalate dehydratase small subunit: leuD.
4) D-erythro-3-Methylmalate => 2-Oxobutanoate. 2-Oxobutanoate + CO2 + NADH + H+ <=> D-erythro-3-Methylmalate + NAD+ (R00994, EC 1.1.1.85). Catalysed by 3-isopropylmalate dehydrogenase: leuB.

Further reactions:
L-Aspartate => 4-Phospho-L-aspartate. ATP + L-Aspartate <=> ADP + 4-Phospho-L-aspartate (R00480, EC 2.7.2.4). Catalysed by aspartate kinase: lysC (GUY17_02920).
4-Phospho-L-aspartate => L-Aspartate 4-semialdehyde. L-Aspartate 4-semialdehyde + Orthophosphate + NADP+ <=> 4-Phospho-L-aspartate + NADPH + H+ (R02291, EC 1.2.1.11). Catalysed by aspartate-semialdehyde dehydrogenase: GUY17_13500.
2-Oxoglutarate <=> L-Glutamate. L-Alanine + 2-Oxoglutarate <=> Pyruvate + L-Glutamate (R00258, EC 2.6.1.2). Catalysed by alanine-synthesizing transaminase: GUY17_10000.
Links 2-Oxoglutarate + L-Phenylalanine and L-Glutamate + Phenylpyruvate. L-Phenylalanine + 2-Oxoglutarate <=> Phenylpyruvate + L-Glutamate (R00694, EC 2.6.1.1). Catalysed by aspartate aminotransferase: GUY17_11325.
Links 2-Oxoglutarate + L-Tyrosine and L-Glutamate + 3-(4-Hydroxyphenyl)pyruvate. L-Tyrosine + 2-Oxoglutarate <=> 3-(4-Hydroxyphenyl)pyruvate + L-Glutamate (R00734, EC 2.6.1.1). Catalysed by aspartate aminotransferase: GUY17_11325.
2-Oxoglutarate => Succinyl-CoA. 2-Oxoglutarate + CoA + NAD+ <=> Succinyl-CoA + CO2 + NADH + H+ (R08549, EC 1.2.1.105). Catalysed by 2-oxoglutarate dehydrogenase E1 component: sucA (GUY17_12430); dihydrolipoyl dehydrogenase: lpdA (GUY17_19560); 2-oxoglutarate dehydrogenase E2 component (dihydrolipoamide succinyltransferase): odhB (GUY17_12425).
2-Oxoadipate => Glutaryl-CoA. 2-Oxoadipate + CoA + NAD+ <=> Glutaryl-CoA + CO2 + NADH + H+ (R01933, EC 1.2.1.-). Catalysed by dihydrolipoyl dehydrogenase: lpdA; 2-oxoglutarate dehydrogenase E2 component (dihydrolipoamide succinyltransferase): odhB.
Pyruvate => Acetyl-CoA. Pyruvate + CoA + NAD+ <=> Acetyl-CoA + CO2 + NADH + H+ (R00209, EC 1.2.1.104). Catalysed by pyruvate dehydrogenase E1 component: aceE (GUY17_19570); dihydrolipoyl dehydrogenase: lpdA; pyruvate dehydrogenase E2 component (dihydrolipoyllysine-residue acetyltransferase): aceF (GUY17_19565).
3-Methyl-2-oxobutanoic acid => 2-Methylpropanoyl-CoA. 3-Methyl-2-oxobutanoic acid + CoA + NAD+ <=> 2-Methylpropanoyl-CoA + CO2 + NADH + H+ (R01210, EC 1.2.1.25). Catalysed by 2-oxoisovalerate dehydrogenase E1 component subunit alpha: GUY17_10140; 2-oxoisovalerate dehydrogenase E1 component subunit beta: GUY17_10145; dihydrolipoyl dehydrogenase: lpdA; 2-oxoisovalerate dehydrogenase E2 component (dihydrolipoyl transacylase): GUY17_10150.
2-Oxobutanoate <=> (S)-2-Aminobutanoate. (S)-2-Aminobutanoate + 2-Oxoglutarate <=> 2-Oxobutanoate + L-Glutamate (R10991, EC 2.6.1.42). Catalysed by branched-chain amino acid aminotransferase: GUY17_02165.
(S)-3-Methyl-2-oxopentanoic acid => (S)-2-Methylbutanoyl-CoA. (S)-3-Methyl-2-oxopentanoic acid + CoA + NAD+ <=> (S)-2-Methylbutanoyl-CoA + CO2 + NADH + H+ (R03171, EC 1.2.1.25). Catalysed by 2-oxoisovalerate dehydrogenase E1 component subunit alpha: GUY17_10140; 2-oxoisovalerate dehydrogenase E1 component subunit beta: GUY17_10145; dihydrolipoyl dehydrogenase: lpdA; 2-oxoisovalerate dehydrogenase E2 component (dihydrolipoyl transacylase): GUY17_10150.
Oxaloacetate <=> L-Aspartate. L-Aspartate + 2-Oxoglutarate <=> Oxaloacetate + L-Glutamate (R00355, EC 2.6.1.1). Catalysed by aspartate aminotransferase: GUY17_11325.
alpha-Isopropylmalate => (2R,3S)-3-Isopropylmalate. (2R,3S)-3-Isopropylmalate <=> alpha-Isopropylmalate (R10170, EC 4.2.1.33). Catalysed by 3-isopropylmalate/(R)-2-methylmalate dehydratase large subunit: leuC; 3-isopropylmalate/(R)-2-methylmalate dehydratase small subunit: leuD.
(2R,3S)-3-Isopropylmalate => 4-Methyl-2-oxopentanoate. (2R,3S)-3-Isopropylmalate + NAD+ <=> 4-Methyl-2-oxopentanoate + CO2 + NADH + H+ (R10052, EC 1.1.1.85). Catalysed by 3-isopropylmalate dehydrogenase: leuB.
4-Methyl-2-oxopentanoate <=> L-Leucine. L-Leucine + 2-Oxoglutarate <=> 4-Methyl-2-oxopentanoate + L-Glutamate (R01090, EC 2.6.1.42). Catalysed by branched-chain amino acid aminotransferase: GUY17_02165.
4-Methyl-2-oxopentanoate => 3-Methylbutanoyl-CoA. 4-Methyl-2-oxopentanoate + CoA + NAD+ <=> 3-Methylbutanoyl-CoA + CO2 + NADH + H+ (R01651, EC 1.2.1.25). Catalysed by 2-oxoisovalerate dehydrogenase E1 component subunit alpha: GUY17_10140; 2-oxoisovalerate dehydrogenase E1 component subunit beta: GUY17_10145; dihydrolipoyl dehydrogenase: lpdA; 2-oxoisovalerate dehydrogenase E2 component (dihydrolipoyl transacylase): GUY17_10150.
L-Alanine <=> Pyruvate. L-Alanine + Glyoxylate <=> Pyruvate + Glycine (R00369, EC 2.6.1.44). Catalysed by alanine-glyoxylate transaminase / serine-glyoxylate transaminase / serine-pyruvate transaminase: GUY17_02230.
2-(2'-Methylthio)ethylmalic acid <=> 3-(2'-Methylthio)ethylmalic acid (R08620, EC 4.2.1.170). Catalysed by 3-isopropylmalate/(R)-2-methylmalate dehydratase large subunit: leuC.
Links 2-Oxo-5-methylthiopentanoic acid and Homomethionine. 2-Oxo-5-methylthiopentanoic acid + L-Amino acid <=> Homomethionine + 2-Oxo acid (R08622, EC 2.6.1.-). Catalysed by branched-chain amino acid aminotransferase: GUY17_02165.
2-(3'-Methylthio)propylmalic acid <=> 3-(3'-Methylthio)propylmalic acid (R08624, EC 4.2.1.170). Catalysed by 3-isopropylmalate/(R)-2-methylmalate dehydratase large subunit: leuC.
Links 2-Oxo-6-methylthiohexanoic acid and Dihomomethionine. 2-Oxo-6-methylthiohexanoic acid + L-Amino acid <=> Dihomomethionine + 2-Oxo acid (R08626, EC 2.6.1.-). Catalysed by branched-chain amino acid aminotransferase: GUY17_02165.
2-(4'-Methylthio)butylmalic acid <=> 3-(4'-Methylthio)butylmalic acid (R08628, EC 4.2.1.170). Catalysed by 3-isopropylmalate/(R)-2-methylmalate dehydratase large subunit: leuC.
2-(5'-Methylthio)pentylmalic acid <=> 3-(5'-Methylthio)pentylmalic acid (R08634, EC 4.2.1.170). Catalysed by 3-isopropylmalate/(R)-2-methylmalate dehydratase large subunit: leuC.
2-(6'-Methylthio)hexylmalic acid <=> 3-(6'-Methylthio)hexylmalic acid (R08641, EC 4.2.1.170). Catalysed by 3-isopropylmalate/(R)-2-methylmalate dehydratase large subunit: leuC.
2-(7'-Methylthio)heptylmalic acid <=> 3-(7'-Methylthio)heptylmalic acid (R08645, EC 4.2.1.170). Catalysed by 3-isopropylmalate/(R)-2-methylmalate dehydratase large subunit: leuC.

Modules complete in this genome:
Valine/isoleucine biosynthesis, pyruvate => valine / 2-oxobutanoate => isoleucine (M00019)
Ornithine biosynthesis, glutamate => ornithine (M00028)
Citrate cycle, first carbon oxidation, oxaloacetate => 2-oxoglutarate (M00010)
Citrate cycle, second carbon oxidation, 2-oxoglutarate => oxaloacetate (M00011)
Leucine biosynthesis, 2-oxoisovalerate => 2-oxoisocaproate (M00432)
Pyruvate oxidation, pyruvate => acetyl-CoA (M00307)
